Reactions with no subsystem in Homo sapiens (part 3 of 5)
Subsystem of ecModel_batch (SysBioChalmers/EnzymeConstrained_humanModels), a genome-scale metabolic model of Homo sapiens. It holds 2062 reactions and 2062 genes.

833. draw_prot_P49961
   57.9637 prot_pool → prot_P49961  (extracellular)
   Genes: ENTPD1

834. draw_prot_P50053
   32.5227 prot_pool → prot_P50053  (extracellular)
   Genes: KHK

835. draw_prot_P50135
   33.2947 prot_pool → prot_P50135  (extracellular)
   Genes: HNMT

836. draw_prot_P50213
   39.5914 prot_pool → prot_P50213  (extracellular)
   Genes: IDH3A

837. draw_prot_P50225
   34.165 prot_pool → prot_P50225  (extracellular)
   Genes: SULT1A1

838. draw_prot_P50226
   34.3094 prot_pool → prot_P50226  (extracellular)
   Genes: SULT1A2

839. draw_prot_P50336
   50.7651 prot_pool → prot_P50336  (extracellular)
   Genes: PPOX

840. draw_prot_P50416
   88.3669 prot_pool → prot_P50416  (extracellular)
   Genes: CPT1A

841. draw_prot_P50570
   98.0637 prot_pool → prot_P50570  (extracellular)
   Genes: DNM2

842. draw_prot_P50613
   39.0381 prot_pool → prot_P50613  (extracellular)
   Genes: CDK7

843. draw_prot_P50747
   80.7593 prot_pool → prot_P50747  (extracellular)
   Genes: HLCS

844. draw_prot_P50750
   42.7771 prot_pool → prot_P50750  (extracellular)
   Genes: CDK9

845. draw_prot_P50897
   34.1932 prot_pool → prot_P50897  (extracellular)
   Genes: PPT1

846. draw_prot_P51003
   82.8418 prot_pool → prot_P51003  (extracellular)
   Genes: PAPOLA

847. draw_prot_P51178
   85.6643 prot_pool → prot_P51178  (extracellular)
   Genes: PLCD1

848. draw_prot_P51452
   20.4781 prot_pool → prot_P51452  (extracellular)
   Genes: DUSP3

849. draw_prot_P51530
   120.414 prot_pool → prot_P51530  (extracellular)
   Genes: DNA2

850. draw_prot_P51553
   42.7939 prot_pool → prot_P51553  (extracellular)
   Genes: IDH3G

851. draw_prot_P51570
   42.272 prot_pool → prot_P51570  (extracellular)
   Genes: GALK1

852. draw_prot_P51571
   18.9984 prot_pool → prot_P51571  (extracellular)
   Genes: SSR4

853. draw_prot_P51572
   27.9913 prot_pool → prot_P51572  (extracellular)
   Genes: BCAP31

854. draw_prot_P51606
   48.8306 prot_pool → prot_P51606  (extracellular)
   Genes: RENBP

855. draw_prot_P51617
   76.5364 prot_pool → prot_P51617  (extracellular)
   Genes: IRAK1

856. draw_prot_P51648
   54.8472 prot_pool → prot_P51648  (extracellular)
   Genes: ALDH3A2

857. draw_prot_P51649
   57.2142 prot_pool → prot_P51649  (extracellular)
   Genes: ALDH5A1

858. draw_prot_P51659
   79.6855 prot_pool → prot_P51659  (extracellular)
   Genes: HSD17B4

859. draw_prot_P51687
   60.2825 prot_pool → prot_P51687  (extracellular)
   Genes: SUOX

860. draw_prot_P51688
   56.6949 prot_pool → prot_P51688  (extracellular)
   Genes: SGSH

861. draw_prot_P51689
   64.8593 prot_pool → prot_P51689  (extracellular)
   Genes: ARSD

862. draw_prot_P51690
   65.6684 prot_pool → prot_P51690  (extracellular)
   Genes: ARSL

863. draw_prot_P51812
   83.7352 prot_pool → prot_P51812  (extracellular)
   Genes: RPS6KA3

864. draw_prot_P51828
   120.307 prot_pool → prot_P51828  (extracellular)
   Genes: ADCY7

865. draw_prot_P51857
   37.3765 prot_pool → prot_P51857  (extracellular)
   Genes: AKR1D1

866. draw_prot_P51955
   51.763 prot_pool → prot_P51955  (extracellular)
   Genes: NEK2

867. draw_prot_P51956
   57.7041 prot_pool → prot_P51956  (extracellular)
   Genes: NEK3

868. draw_prot_P51957
   94.5964 prot_pool → prot_P51957  (extracellular)
   Genes: NEK4

869. draw_prot_P51970
   20.1048 prot_pool → prot_P51970  (extracellular)
   Genes: NDUFA8

870. draw_prot_P51993
   41.8596 prot_pool → prot_P51993  (extracellular)
   Genes: FUT6

871. draw_prot_P52209
   53.1395 prot_pool → prot_P52209  (extracellular)
   Genes: PGD

872. draw_prot_P52429
   63.9265 prot_pool → prot_P52429  (extracellular)
   Genes: DGKE

873. draw_prot_P52434
   17.1431 prot_pool → prot_P52434  (extracellular)
   Genes: POLR2H

874. draw_prot_P52435
   13.2931 prot_pool → prot_P52435  (extracellular)
   Genes: POLR2J

875. draw_prot_P52564
   37.4921 prot_pool → prot_P52564  (extracellular)
   Genes: MAP2K6

876. draw_prot_P52788
   41.2678 prot_pool → prot_P52788  (extracellular)
   Genes: SMS

877. draw_prot_P52789
   102.379 prot_pool → prot_P52789  (extracellular)
   Genes: HK2

878. draw_prot_P52824
   101.154 prot_pool → prot_P52824  (extracellular)
   Genes: DGKQ

879. draw_prot_P52848
   100.867 prot_pool → prot_P52848  (extracellular)
   Genes: NDST1

880. draw_prot_P52849
   100.874 prot_pool → prot_P52849  (extracellular)
   Genes: NDST2

881. draw_prot_P52895
   36.7349 prot_pool → prot_P52895  (extracellular)
   Genes: AKR1C2

882. draw_prot_P52948
   197.577 prot_pool → prot_P52948  (extracellular)
   Genes: NUP98

883. draw_prot_P53041
   56.878 prot_pool → prot_P53041  (extracellular)
   Genes: PPP5C

884. draw_prot_P53350
   68.2542 prot_pool → prot_P53350  (extracellular)
   Genes: PLK1

885. draw_prot_P53355
   160.045 prot_pool → prot_P53355  (extracellular)
   Genes: DAPK1

886. draw_prot_P53396
   120.838 prot_pool → prot_P53396  (extracellular)
   Genes: ACLY

887. draw_prot_P53597
   36.2494 prot_pool → prot_P53597  (extracellular)
   Genes: SUCLG1

888. draw_prot_P53602
   43.4043 prot_pool → prot_P53602  (extracellular)
   Genes: MVD

889. draw_prot_P53634
   51.8532 prot_pool → prot_P53634  (extracellular)
   Genes: CTSC

890. draw_prot_P53667
   72.5845 prot_pool → prot_P53667  (extracellular)
   Genes: LIMK1

891. draw_prot_P53671
   72.2314 prot_pool → prot_P53671  (extracellular)
   Genes: LIMK2

892. draw_prot_P53701
   30.6014 prot_pool → prot_P53701  (extracellular)
   Genes: HCCS

893. draw_prot_P53778
   41.9398 prot_pool → prot_P53778  (extracellular)
   Genes: MAPK12

894. draw_prot_P53803
   7.00414 prot_pool → prot_P53803  (extracellular)
   Genes: POLR2K

895. draw_prot_P53816
   17.9365 prot_pool → prot_P53816  (extracellular)
   Genes: PLAAT3

896. draw_prot_P54098
   139.561 prot_pool → prot_P54098  (extracellular)
   Genes: POLG

897. draw_prot_P54132
   158.999 prot_pool → prot_P54132  (extracellular)
   Genes: BLM

898. draw_prot_P54136
   75.3782 prot_pool → prot_P54136  (extracellular)
   Genes: RARS1

899. draw_prot_P54577
   59.1428 prot_pool → prot_P54577  (extracellular)
   Genes: YARS1

900. draw_prot_P54646
   62.3192 prot_pool → prot_P54646  (extracellular)
   Genes: PRKAA2

901. draw_prot_P54687
   42.9657 prot_pool → prot_P54687  (extracellular)
   Genes: BCAT1

902. draw_prot_P54709
   31.5122 prot_pool → prot_P54709  (extracellular)
   Genes: ATP1B3

903. draw_prot_P54760
   108.269 prot_pool → prot_P54760  (extracellular)
   Genes: EPHB4

904. draw_prot_P54802
   82.2651 prot_pool → prot_P54802  (extracellular)
   Genes: NAGLU

905. draw_prot_P54819
   26.4776 prot_pool → prot_P54819  (extracellular)
   Genes: AK2

906. draw_prot_P54886
   87.3016 prot_pool → prot_P54886  (extracellular)
   Genes: ALDH18A1

907. draw_prot_P55058
   54.7391 prot_pool → prot_P55058  (extracellular)
   Genes: PLTP

908. draw_prot_P55084
   51.2941 prot_pool → prot_P55084  (extracellular)
   Genes: HADHB

909. draw_prot_P55157
   99.3502 prot_pool → prot_P55157  (extracellular)
   Genes: MTTP

910. draw_prot_P55263
   40.5449 prot_pool → prot_P55263  (extracellular)
   Genes: ADK

911. draw_prot_P55786
   103.275 prot_pool → prot_P55786  (extracellular)
   Genes: NPEPPS

912. draw_prot_P55809
   56.1571 prot_pool → prot_P55809  (extracellular)
   Genes: OXCT1

913. draw_prot_P56134
   10.9177 prot_pool → prot_P56134  (extracellular)
   Genes: ATP5MF

914. draw_prot_P56181
   11.9404 prot_pool → prot_P56181  (extracellular)
   Genes: NDUFV3

915. draw_prot_P56192
   101.115 prot_pool → prot_P56192  (extracellular)
   Genes: MARS1

916. draw_prot_P56282
   59.5365 prot_pool → prot_P56282  (extracellular)
   Genes: POLE2

917. draw_prot_P56381
   5.77967 prot_pool → prot_P56381  (extracellular)
   Genes: ATP5F1E

918. draw_prot_P56385
   7.93313 prot_pool → prot_P56385  (extracellular)
   Genes: ATP5ME

919. draw_prot_P56556
   17.8706 prot_pool → prot_P56556  (extracellular)
   Genes: NDUFA6

920. draw_prot_P56937
   38.2058 prot_pool → prot_P56937  (extracellular)
   Genes: HSD17B7

921. draw_prot_P57054
   18.059 prot_pool → prot_P57054  (extracellular)
   Genes: PIGP

922. draw_prot_P57058
   79.6851 prot_pool → prot_P57058  (extracellular)
   Genes: HUNK

923. draw_prot_P57078
   91.6102 prot_pool → prot_P57078  (extracellular)
   Genes: RIPK4

924. draw_prot_P57740
   106.373 prot_pool → prot_P57740  (extracellular)
   Genes: NUP107

925. draw_prot_P60174
   30.7906 prot_pool → prot_P60174  (extracellular)
   Genes: TPI1

926. draw_prot_P60484
   47.1657 prot_pool → prot_P60484  (extracellular)
   Genes: PTEN

927. draw_prot_P60510
   35.0796 prot_pool → prot_P60510  (extracellular)
   Genes: PPP4C

928. draw_prot_P60891
   34.834 prot_pool → prot_P60891  (extracellular)
   Genes: PRPS1

929. draw_prot_P61009
   20.3131 prot_pool → prot_P61009  (extracellular)
   Genes: SPCS3

930. draw_prot_P61218
   14.478 prot_pool → prot_P61218  (extracellular)
   Genes: POLR2F

931. draw_prot_P61421
   40.3286 prot_pool → prot_P61421  (extracellular)
   Genes: ATP6V0D1

932. draw_prot_P61457
   11.9995 prot_pool → prot_P61457  (extracellular)
   Genes: PCBD1

933. draw_prot_P61599
   20.3679 prot_pool → prot_P61599  (extracellular)
   Genes: NAA20

934. draw_prot_P61803
   12.4966 prot_pool → prot_P61803  (extracellular)
   Genes: DAD1

935. draw_prot_P62136
   37.5117 prot_pool → prot_P62136  (extracellular)
   Genes: PPP1CA

936. draw_prot_P62140
   37.1865 prot_pool → prot_P62140  (extracellular)
   Genes: PPP1CB

937. draw_prot_P62487
   19.2941 prot_pool → prot_P62487  (extracellular)
   Genes: POLR2G

938. draw_prot_P62714
   35.5747 prot_pool → prot_P62714  (extracellular)
   Genes: PPP2CB

939. draw_prot_P62875
   7.64504 prot_pool → prot_P62875  (extracellular)
   Genes: POLR2L

940. draw_prot_P63098
   19.2997 prot_pool → prot_P63098  (extracellular)
   Genes: PPP3R1

941. draw_prot_P63151
   51.6915 prot_pool → prot_P63151  (extracellular)
   Genes: PPP2R2A

942. draw_prot_P67775
   35.5938 prot_pool → prot_P67775  (extracellular)
   Genes: PPP2CA

943. draw_prot_P67812
   20.6251 prot_pool → prot_P67812  (extracellular)
   Genes: SEC11A

944. draw_prot_P67870
   24.9422 prot_pool → prot_P67870  (extracellular)
   Genes: CSNK2B

945. draw_prot_P68104
   50.1403 prot_pool → prot_P68104  (extracellular)
   Genes: EEF1A1

946. draw_prot_P68400
   45.1432 prot_pool → prot_P68400  (extracellular)
   Genes: CSNK2A1

947. draw_prot_P68402
   25.569 prot_pool → prot_P68402  (extracellular)
   Genes: PAFAH1B2

948. draw_prot_P78329
   59.8531 prot_pool → prot_P78329  (extracellular)
   Genes: CYP4F2

949. draw_prot_P78330
   25.0074 prot_pool → prot_P78330  (extracellular)
   Genes: PSPH

950. draw_prot_P78362
   77.526 prot_pool → prot_P78362  (extracellular)
   Genes: SRPK2

951. draw_prot_P78368
   47.4567 prot_pool → prot_P78368  (extracellular)
   Genes: CSNK1G2

952. draw_prot_P78417
   27.5655 prot_pool → prot_P78417  (extracellular)
   Genes: GSTO1

953. draw_prot_P78527
   469.085 prot_pool → prot_P78527  (extracellular)
   Genes: PRKDC

954. draw_prot_P78540
   38.5776 prot_pool → prot_P78540  (extracellular)
   Genes: ARG2

955. draw_prot_P80192
   121.894 prot_pool → prot_P80192  (extracellular)
   Genes: MAP3K9

956. draw_prot_P80365
   44.1264 prot_pool → prot_P80365  (extracellular)
   Genes: HSD11B2

957. draw_prot_P80404
   56.4385 prot_pool → prot_P80404  (extracellular)
   Genes: ABAT

958. draw_prot_P83881
   12.4406 prot_pool → prot_P83881  (extracellular)
   Genes: RPL36A

959. draw_prot_P83916
   21.4174 prot_pool → prot_P83916  (extracellular)
   Genes: CBX1

960. draw_prot_P98160
   468.827 prot_pool → prot_P98160  (extracellular)
   Genes: HSPG2

961. draw_prot_P98194
   100.576 prot_pool → prot_P98194  (extracellular)
   Genes: ATP2C1

962. draw_prot_P98196
   129.754 prot_pool → prot_P98196  (extracellular)
   Genes: ATP11A

963. draw_prot_P98198
   137.439 prot_pool → prot_P98198  (extracellular)
   Genes: ATP8B2

964. draw_prot_Q00266
   43.6475 prot_pool → prot_Q00266  (extracellular)
   Genes: MAT1A

965. draw_prot_Q00526
   35.0454 prot_pool → prot_Q00526  (extracellular)
   Genes: CDK3

966. draw_prot_Q00532
   41.6709 prot_pool → prot_Q00532  (extracellular)
   Genes: CDKL1

967. draw_prot_Q00534
   36.938 prot_pool → prot_Q00534  (extracellular)
   Genes: CDK6

968. draw_prot_Q00535
   33.3041 prot_pool → prot_Q00535  (extracellular)
   Genes: CDK5

969. draw_prot_Q00536
   55.7152 prot_pool → prot_Q00536  (extracellular)
   Genes: CDK16

970. draw_prot_Q00537
   59.5817 prot_pool → prot_Q00537  (extracellular)
   Genes: CDK17

971. draw_prot_Q00796
   38.3242 prot_pool → prot_Q00796  (extracellular)
   Genes: SORD

972. draw_prot_Q00973
   58.882 prot_pool → prot_Q00973  (extracellular)
   Genes: B4GALNT1

973. draw_prot_Q01415
   50.3779 prot_pool → prot_Q01415  (extracellular)
   Genes: GALK2

974. draw_prot_Q01433
   100.687 prot_pool → prot_Q01433  (extracellular)
   Genes: AMPD2

975. draw_prot_Q01469
   15.1642 prot_pool → prot_Q01469  (extracellular)
   Genes: FABP5

976. draw_prot_Q01581
   57.2931 prot_pool → prot_Q01581  (extracellular)
   Genes: HMGCS1

977. draw_prot_Q01813
   85.5953 prot_pool → prot_Q01813  (extracellular)
   Genes: PFKP

978. draw_prot_Q01968
   104.204 prot_pool → prot_Q01968  (extracellular)
   Genes: OCRL

979. draw_prot_Q01970
   138.798 prot_pool → prot_Q01970  (extracellular)
   Genes: PLCB3

980. draw_prot_Q02083
   40.0657 prot_pool → prot_Q02083  (extracellular)
   Genes: NAAA

981. draw_prot_Q02127
   42.8669 prot_pool → prot_Q02127  (extracellular)
   Genes: DHODH

982. draw_prot_Q02156
   83.673 prot_pool → prot_Q02156  (extracellular)
   Genes: PRKCE

983. draw_prot_Q02218
   115.934 prot_pool → prot_Q02218  (extracellular)
   Genes: OGDH

984. draw_prot_Q02252
   57.8392 prot_pool → prot_Q02252  (extracellular)
   Genes: ALDH6A1

985. draw_prot_Q02318
   60.2343 prot_pool → prot_Q02318  (extracellular)
   Genes: CYP27A1

986. draw_prot_Q02338
   38.1568 prot_pool → prot_Q02338  (extracellular)
   Genes: BDH1

987. draw_prot_Q02742
   49.7984 prot_pool → prot_Q02742  (extracellular)
   Genes: GCNT1

988. draw_prot_Q02750
   43.4387 prot_pool → prot_Q02750  (extracellular)
   Genes: MAP2K1

989. draw_prot_Q02779
   103.694 prot_pool → prot_Q02779  (extracellular)
   Genes: MAP3K10

990. draw_prot_Q02809
   83.5493 prot_pool → prot_Q02809  (extracellular)
   Genes: PLOD1

991. draw_prot_Q03013
   25.5611 prot_pool → prot_Q03013  (extracellular)
   Genes: GSTM4

992. draw_prot_Q03164
   431.762 prot_pool → prot_Q03164  (extracellular)
   Genes: KMT2A

993. draw_prot_Q03393
   16.3855 prot_pool → prot_Q03393  (extracellular)
   Genes: PTS

994. draw_prot_Q03426
   42.4506 prot_pool → prot_Q03426  (extracellular)
   Genes: MVK

995. draw_prot_Q04446
   80.4731 prot_pool → prot_Q04446  (extracellular)
   Genes: GBE1

996. draw_prot_Q04760
   20.7775 prot_pool → prot_Q04760  (extracellular)
   Genes: GLO1

997. draw_prot_Q04771
   57.1524 prot_pool → prot_Q04771  (extracellular)
   Genes: ACVR1

998. draw_prot_Q04828
   36.788 prot_pool → prot_Q04828  (extracellular)
   Genes: AKR1C1

999. draw_prot_Q05209
   88.1056 prot_pool → prot_Q05209  (extracellular)
   Genes: PTPN12

1000. draw_prot_Q05397
   119.232 prot_pool → prot_Q05397  (extracellular)
   Genes: PTK2

1001. draw_prot_Q05513
   67.6594 prot_pool → prot_Q05513  (extracellular)
   Genes: PRKCZ

1002. draw_prot_Q05639
   50.4696 prot_pool → prot_Q05639  (extracellular)
   Genes: EEF1A2

1003. draw_prot_Q05655
   77.5041 prot_pool → prot_Q05655  (extracellular)
   Genes: PRKCD

1004. draw_prot_Q05932
   64.6087 prot_pool → prot_Q05932  (extracellular)
   Genes: FPGS

1005. draw_prot_Q05D32
   52.9982 prot_pool → prot_Q05D32  (extracellular)
   Genes: CTDSPL2

1006. draw_prot_Q06055
   14.6371 prot_pool → prot_Q06055  (extracellular)
   Genes: ATP5MC2

1007. draw_prot_Q06124
   68.4355 prot_pool → prot_Q06124  (extracellular)
   Genes: PTPN11

1008. draw_prot_Q06136
   36.1868 prot_pool → prot_Q06136  (extracellular)
   Genes: KDSR

1009. draw_prot_Q06203
   57.3983 prot_pool → prot_Q06203  (extracellular)
   Genes: PPAT

1010. draw_prot_Q06210
   78.8056 prot_pool → prot_Q06210  (extracellular)
   Genes: GFPT1

1011. draw_prot_Q06278
   147.917 prot_pool → prot_Q06278  (extracellular)
   Genes: AOX1

1012. draw_prot_Q06418
   96.9047 prot_pool → prot_Q06418  (extracellular)
   Genes: TYRO3

1013. draw_prot_Q06520
   33.7794 prot_pool → prot_Q06520  (extracellular)
   Genes: SULT2A1

1014. draw_prot_Q06830
   22.1101 prot_pool → prot_Q06830  (extracellular)
   Genes: PRDX1

1015. draw_prot_Q07002
   54.1796 prot_pool → prot_Q07002  (extracellular)
   Genes: CDK18

1016. draw_prot_Q07326
   24.8893 prot_pool → prot_Q07326  (extracellular)
   Genes: PIGF

1017. draw_prot_Q07864
   261.516 prot_pool → prot_Q07864  (extracellular)
   Genes: POLE

1018. draw_prot_Q07912
   114.568 prot_pool → prot_Q07912  (extracellular)
   Genes: TNK2

1019. draw_prot_Q07973
   58.8747 prot_pool → prot_Q07973  (extracellular)
   Genes: CYP24A1

1020. draw_prot_Q08209
   58.6873 prot_pool → prot_Q08209  (extracellular)
   Genes: PPP3CA

1021. draw_prot_Q08211
   140.957 prot_pool → prot_Q08211  (extracellular)
   Genes: DHX9

1022. draw_prot_Q08345
   101.127 prot_pool → prot_Q08345  (extracellular)
   Genes: DDR1

1023. draw_prot_Q08426
   79.4942 prot_pool → prot_Q08426  (extracellular)
   Genes: EHHADH

1024. draw_prot_Q08477
   59.8464 prot_pool → prot_Q08477  (extracellular)
   Genes: CYP4F3

1025. draw_prot_Q08499
   91.1143 prot_pool → prot_Q08499  (extracellular)
   Genes: PDE4D

1026. draw_prot_Q08AH3
   64.2227 prot_pool → prot_Q08AH3  (extracellular)
   Genes: ACSM2A

1027. draw_prot_Q09013
   69.3847 prot_pool → prot_Q09013  (extracellular)
   Genes: DMPK

1028. draw_prot_Q09328
   84.5418 prot_pool → prot_Q09328  (extracellular)
   Genes: MGAT5

1029. draw_prot_Q0VAA5
   34.777 prot_pool → prot_Q0VAA5  (extracellular)
   Genes: PLCXD2

1030. draw_prot_Q10469
   51.5498 prot_pool → prot_Q10469  (extracellular)
   Genes: MGAT2

1031. draw_prot_Q10471
   64.7322 prot_pool → prot_Q10471  (extracellular)
   Genes: GALNT2

1032. draw_prot_Q10472
   64.2183 prot_pool → prot_Q10472  (extracellular)
   Genes: GALNT1

1033. draw_prot_Q10586
   34.3488 prot_pool → prot_Q10586  (extracellular)
   Genes: DBP

1034. draw_prot_Q10713
   58.2524 prot_pool → prot_Q10713  (extracellular)
   Genes: PMPCA

1035. draw_prot_Q10981
   39.0168 prot_pool → prot_Q10981  (extracellular)
   Genes: FUT2

1036. draw_prot_Q11201
   39.0746 prot_pool → prot_Q11201  (extracellular)
   Genes: ST3GAL1

1037. draw_prot_Q11203
   42.1705 prot_pool → prot_Q11203  (extracellular)
   Genes: ST3GAL3

1038. draw_prot_Q11206
   38.0451 prot_pool → prot_Q11206  (extracellular)
   Genes: ST3GAL4

1039. draw_prot_Q12769
   162.12 prot_pool → prot_Q12769  (extracellular)
   Genes: NUP160

1040. draw_prot_Q12794
   48.3678 prot_pool → prot_Q12794  (extracellular)
   Genes: HYAL1

1041. draw_prot_Q12851
   91.5553 prot_pool → prot_Q12851  (extracellular)
   Genes: MAP4K2

1042. draw_prot_Q12866
   110.248 prot_pool → prot_Q12866  (extracellular)
   Genes: MERTK

1043. draw_prot_Q12873
   226.59 prot_pool → prot_Q12873  (extracellular)
   Genes: CHD3

1044. draw_prot_Q12887
   48.9098 prot_pool → prot_Q12887  (extracellular)
   Genes: COX10

1045. draw_prot_Q12891
   53.8596 prot_pool → prot_Q12891  (extracellular)
   Genes: HYAL2

1046. draw_prot_Q12913
   145.94 prot_pool → prot_Q12913  (extracellular)
   Genes: PTPRJ

1047. draw_prot_Q12974
   19.127 prot_pool → prot_Q12974  (extracellular)
   Genes: PTP4A2

1048. draw_prot_Q13011
   35.8159 prot_pool → prot_Q13011  (extracellular)
   Genes: ECH1

1049. draw_prot_Q13043
   55.6296 prot_pool → prot_Q13043  (extracellular)
   Genes: STK4

1050. draw_prot_Q13057
   62.3284 prot_pool → prot_Q13057  (extracellular)
   Genes: COASY

1051. draw_prot_Q13087
   58.2056 prot_pool → prot_Q13087  (extracellular)
   Genes: PDIA2

1052. draw_prot_Q13123
   65.6016 prot_pool → prot_Q13123  (extracellular)
   Genes: IK

1053. draw_prot_Q13126
   31.2357 prot_pool → prot_Q13126  (extracellular)
   Genes: MTAP

1054. draw_prot_Q13131
   64.0088 prot_pool → prot_Q13131  (extracellular)
   Genes: PRKAA1

1055. draw_prot_Q13153
   60.6463 prot_pool → prot_Q13153  (extracellular)
   Genes: PAK1

1056. draw_prot_Q13163
   50.1113 prot_pool → prot_Q13163  (extracellular)
   Genes: MAP2K5

1057. draw_prot_Q13164
   88.3862 prot_pool → prot_Q13164  (extracellular)
   Genes: MAPK7

1058. draw_prot_Q13177
   58.042 prot_pool → prot_Q13177  (extracellular)
   Genes: PAK2

1059. draw_prot_Q13188
   56.3006 prot_pool → prot_Q13188  (extracellular)
   Genes: STK3

1060. draw_prot_Q13202
   65.8267 prot_pool → prot_Q13202  (extracellular)
   Genes: DUSP8

1061. draw_prot_Q13206
   100.887 prot_pool → prot_Q13206  (extracellular)
   Genes: DDX10

1062. draw_prot_Q13232
   19.0149 prot_pool → prot_Q13232  (extracellular)
   Genes: NME3

1063. draw_prot_Q13233
   164.469 prot_pool → prot_Q13233  (extracellular)
   Genes: MAP3K1

1064. draw_prot_Q13268
   29.9263 prot_pool → prot_Q13268  (extracellular)
   Genes: DHRS2

1065. draw_prot_Q13308
   118.391 prot_pool → prot_Q13308  (extracellular)
   Genes: PTK7

1066. draw_prot_Q13315
   350.684 prot_pool → prot_Q13315  (extracellular)
   Genes: ATM

1067. draw_prot_Q13332
   217.039 prot_pool → prot_Q13332  (extracellular)
   Genes: PTPRS

1068. draw_prot_Q13363
   47.535 prot_pool → prot_Q13363  (extracellular)
   Genes: CTBP1

1069. draw_prot_Q13370
   124.333 prot_pool → prot_Q13370  (extracellular)
   Genes: PDE3B

1070. draw_prot_Q13393
   124.183 prot_pool → prot_Q13393  (extracellular)
   Genes: PLD1

1071. draw_prot_Q13418
   51.4189 prot_pool → prot_Q13418  (extracellular)
   Genes: ILK

1072. draw_prot_Q13423
   113.895 prot_pool → prot_Q13423  (extracellular)
   Genes: NNT

1073. draw_prot_Q13454
   39.6759 prot_pool → prot_Q13454  (extracellular)
   Genes: TUSC3

1074. draw_prot_Q13464
   158.173 prot_pool → prot_Q13464  (extracellular)
   Genes: ROCK1

1075. draw_prot_Q13470
   72.4676 prot_pool → prot_Q13470  (extracellular)
   Genes: TNK1

1076. draw_prot_Q13488
   92.9674 prot_pool → prot_Q13488  (extracellular)
   Genes: TCIRG1

1077. draw_prot_Q13496
   69.9311 prot_pool → prot_Q13496  (extracellular)
   Genes: MTM1

1078. draw_prot_Q13510
   44.6591 prot_pool → prot_Q13510  (extracellular)
   Genes: ASAH1

1079. draw_prot_Q13523
   116.986 prot_pool → prot_Q13523  (extracellular)
   Genes: PRP4K

1080. draw_prot_Q13535
   301.364 prot_pool → prot_Q13535  (extracellular)
   Genes: ATR

1081. draw_prot_Q13546
   75.9301 prot_pool → prot_Q13546  (extracellular)
   Genes: RIPK1

1082. draw_prot_Q13555
   62.6086 prot_pool → prot_Q13555  (extracellular)
   Genes: CAMK2G

1083. draw_prot_Q13557
   56.3688 prot_pool → prot_Q13557  (extracellular)
   Genes: CAMK2D

1084. draw_prot_Q13564
   60.2457 prot_pool → prot_Q13564  (extracellular)
   Genes: NAE1

1085. draw_prot_Q13572
   45.6207 prot_pool → prot_Q13572  (extracellular)
   Genes: ITPK1

1086. draw_prot_Q13574
   124.128 prot_pool → prot_Q13574  (extracellular)
   Genes: DGKZ

1087. draw_prot_Q13613
   74.6771 prot_pool → prot_Q13613  (extracellular)
   Genes: MTMR1

1088. draw_prot_Q13614
   73.3805 prot_pool → prot_Q13614  (extracellular)
   Genes: MTMR2

1089. draw_prot_Q13615
   133.618 prot_pool → prot_Q13615  (extracellular)
   Genes: MTMR3

1090. draw_prot_Q13627
   85.5831 prot_pool → prot_Q13627  (extracellular)
   Genes: DYRK1A

1091. draw_prot_Q13630
   35.8922 prot_pool → prot_Q13630  (extracellular)
   Genes: GFUS

1092. draw_prot_Q13705
   57.7234 prot_pool → prot_Q13705  (extracellular)
   Genes: ACVR2B

1093. draw_prot_Q13724
   91.917 prot_pool → prot_Q13724  (extracellular)
   Genes: MOGS

1094. draw_prot_Q13825
   35.6084 prot_pool → prot_Q13825  (extracellular)
   Genes: AUH

1095. draw_prot_Q13838
   48.9909 prot_pool → prot_Q13838  (extracellular)
   Genes: DDX39B

1096. draw_prot_Q13873
   115.2 prot_pool → prot_Q13873  (extracellular)
   Genes: BMPR2

1097. draw_prot_Q13907
   26.3188 prot_pool → prot_Q13907  (extracellular)
   Genes: IDI1

1098. draw_prot_Q13946
   55.5046 prot_pool → prot_Q13946  (extracellular)
   Genes: PDE7A

1099. draw_prot_Q14004
   164.922 prot_pool → prot_Q14004  (extracellular)
   Genes: CDK13

1100. draw_prot_Q14012
   41.3367 prot_pool → prot_Q14012  (extracellular)
   Genes: CAMK1

1101. draw_prot_Q14061
   6.91505 prot_pool → prot_Q14061  (extracellular)
   Genes: COX17

1102. draw_prot_Q14181
   65.9472 prot_pool → prot_Q14181  (extracellular)
   Genes: POLA2

1103. draw_prot_Q14191
   162.459 prot_pool → prot_Q14191  (extracellular)
   Genes: WRN

1104. draw_prot_Q14240
   46.4018 prot_pool → prot_Q14240  (extracellular)
   Genes: EIF4A2

1105. draw_prot_Q14289
   115.874 prot_pool → prot_Q14289  (extracellular)
   Genes: PTK2B

1106. draw_prot_Q14296
   61.1043 prot_pool → prot_Q14296  (extracellular)
   Genes: FASTK

1107. draw_prot_Q14353
   26.3179 prot_pool → prot_Q14353  (extracellular)
   Genes: GAMT

1108. draw_prot_Q14376
   38.2813 prot_pool → prot_Q14376  (extracellular)
   Genes: GALE

1109. draw_prot_Q14390
   23.6612 prot_pool → prot_Q14390  (extracellular)
   Genes: GGTLC2

1110. draw_prot_Q14442
   21.0805 prot_pool → prot_Q14442  (extracellular)
   Genes: PIGH

1111. draw_prot_Q14534
   63.9225 prot_pool → prot_Q14534  (extracellular)
   Genes: SQLE

1112. draw_prot_Q14562
   139.313 prot_pool → prot_Q14562  (extracellular)
   Genes: DHX8

1113. draw_prot_Q14566
   92.8883 prot_pool → prot_Q14566  (extracellular)
   Genes: MCM6

1114. draw_prot_Q14642
   47.819 prot_pool → prot_Q14642  (extracellular)
   Genes: INPP5A

1115. draw_prot_Q14678
   147.288 prot_pool → prot_Q14678  (extracellular)
   Genes: KANK1

1116. draw_prot_Q14680
   74.6413 prot_pool → prot_Q14680  (extracellular)
   Genes: MELK

1117. draw_prot_Q14693
   98.6634 prot_pool → prot_Q14693  (extracellular)
   Genes: LPIN1

1118. draw_prot_Q14697
   106.873 prot_pool → prot_Q14697  (extracellular)
   Genes: GANAB

1119. draw_prot_Q14739
   70.7025 prot_pool → prot_Q14739  (extracellular)
   Genes: LBR

1120. draw_prot_Q14749
   32.742 prot_pool → prot_Q14749  (extracellular)
   Genes: GNMT

1121. draw_prot_Q14839
   218.002 prot_pool → prot_Q14839  (extracellular)
   Genes: CHD4

1122. draw_prot_Q14914
   35.8694 prot_pool → prot_Q14914  (extracellular)
   Genes: PTGR1

1123. draw_prot_Q15005
   25.0026 prot_pool → prot_Q15005  (extracellular)
   Genes: SPCS2

1124. draw_prot_Q15031
   101.975 prot_pool → prot_Q15031  (extracellular)
   Genes: LARS2

1125. draw_prot_Q15046
   68.0473 prot_pool → prot_Q15046  (extracellular)
   Genes: KARS1

1126. draw_prot_Q15047
   143.156 prot_pool → prot_Q15047  (extracellular)
   Genes: SETDB1

1127. draw_prot_Q15054
   51.3997 prot_pool → prot_Q15054  (extracellular)
   Genes: POLD3

1128. draw_prot_Q15067
   74.4228 prot_pool → prot_Q15067  (extracellular)
   Genes: ACOX1

1129. draw_prot_Q15102
   25.7341 prot_pool → prot_Q15102  (extracellular)
   Genes: PAFAH1B3

1130. draw_prot_Q15118
   49.2439 prot_pool → prot_Q15118  (extracellular)
   Genes: PDK1

1131. draw_prot_Q15119
   46.1535 prot_pool → prot_Q15119  (extracellular)
   Genes: PDK2

1132. draw_prot_Q15120
   46.9384 prot_pool → prot_Q15120  (extracellular)
   Genes: PDK3

1133. draw_prot_Q15125
   26.3525 prot_pool → prot_Q15125  (extracellular)
   Genes: EBP

1134. draw_prot_Q15126
   21.9947 prot_pool → prot_Q15126  (extracellular)
   Genes: PMVK

1135. draw_prot_Q15131
   41.0377 prot_pool → prot_Q15131  (extracellular)
   Genes: CDK10

1136. draw_prot_Q15181
   32.6597 prot_pool → prot_Q15181  (extracellular)
   Genes: PPA1

1137. draw_prot_Q15185
   18.6972 prot_pool → prot_Q15185  (extracellular)
   Genes: PTGES3

1138. draw_prot_Q15208
   54.1896 prot_pool → prot_Q15208  (extracellular)
   Genes: STK38

1139. draw_prot_Q15262
   162.101 prot_pool → prot_Q15262  (extracellular)
   Genes: PTPRK

1140. draw_prot_Q15274
   30.8454 prot_pool → prot_Q15274  (extracellular)
   Genes: QPRT

1141. draw_prot_Q15392
   60.1006 prot_pool → prot_Q15392  (extracellular)
   Genes: DHCR24

1142. draw_prot_Q15418
   82.7222 prot_pool → prot_Q15418  (extracellular)
   Genes: RPS6KA1

1143. draw_prot_Q15569
   67.6842 prot_pool → prot_Q15569  (extracellular)
   Genes: TESK1

1144. draw_prot_Q15678
   135.26 prot_pool → prot_Q15678  (extracellular)
   Genes: PTPN14

1145. draw_prot_Q15738
   41.8998 prot_pool → prot_Q15738  (extracellular)
   Genes: NSDHL

1146. draw_prot_Q15746
   210.713 prot_pool → prot_Q15746  (extracellular)
   Genes: MYLK

1147. draw_prot_Q15772
   354.287 prot_pool → prot_Q15772  (extracellular)
   Genes: SPEG

1148. draw_prot_Q15800
   35.2152 prot_pool → prot_Q15800  (extracellular)
   Genes: MSMO1

1149. draw_prot_Q15831
   48.6354 prot_pool → prot_Q15831  (extracellular)
   Genes: STK11

1150. draw_prot_Q15904
   52.0255 prot_pool → prot_Q15904  (extracellular)
   Genes: ATP6AP1

1151. draw_prot_Q15910
   85.3624 prot_pool → prot_Q15910  (extracellular)
   Genes: EZH2

1152. draw_prot_Q16134
   68.4947 prot_pool → prot_Q16134  (extracellular)
   Genes: ETFDH

1153. draw_prot_Q16222
   58.7683 prot_pool → prot_Q16222  (extracellular)
   Genes: UAP1

1154. draw_prot_Q16394
   86.254 prot_pool → prot_Q16394  (extracellular)
   Genes: EXT1

1155. draw_prot_Q16512
   103.931 prot_pool → prot_Q16512  (extracellular)
   Genes: PKN1

1156. draw_prot_Q16513
   112.034 prot_pool → prot_Q16513  (extracellular)
   Genes: PKN2

1157. draw_prot_Q16539
   41.293 prot_pool → prot_Q16539  (extracellular)
   Genes: MAPK14

1158. draw_prot_Q16584
   92.6877 prot_pool → prot_Q16584  (extracellular)
   Genes: MAP3K11

1159. draw_prot_Q16595
   23.1349 prot_pool → prot_Q16595  (extracellular)
   Genes: FXN

1160. draw_prot_Q16635
   33.4587 prot_pool → prot_Q16635  (extracellular)
   Genes: TAFAZZIN

1161. draw_prot_Q16644
   42.9866 prot_pool → prot_Q16644  (extracellular)
   Genes: MAPKAPK3

1162. draw_prot_Q16659
   82.68 prot_pool → prot_Q16659  (extracellular)
   Genes: MAPK6

1163. draw_prot_Q16667
   23.8049 prot_pool → prot_Q16667  (extracellular)
   Genes: CDKN3

1164. draw_prot_Q16678
   60.8455 prot_pool → prot_Q16678  (extracellular)
   Genes: CYP1B1

1165. draw_prot_Q16690
   42.047 prot_pool → prot_Q16690  (extracellular)
   Genes: DUSP5

1166. draw_prot_Q16698
   36.0673 prot_pool → prot_Q16698  (extracellular)
   Genes: DECR1

1167. draw_prot_Q16706
   131.139 prot_pool → prot_Q16706  (extracellular)
   Genes: MAN2A1

1168. draw_prot_Q16718
   13.4585 prot_pool → prot_Q16718  (extracellular)
   Genes: NDUFA5

1169. draw_prot_Q16719
   52.351 prot_pool → prot_Q16719  (extracellular)
   Genes: KYNU

1170. draw_prot_Q16739
   44.8533 prot_pool → prot_Q16739  (extracellular)
   Genes: UGCG

1171. draw_prot_Q16760
   134.525 prot_pool → prot_Q16760  (extracellular)
   Genes: DGKD

1172. draw_prot_Q16762
   33.4286 prot_pool → prot_Q16762  (extracellular)
   Genes: TST

1173. draw_prot_Q16773
   47.8746 prot_pool → prot_Q16773  (extracellular)
   Genes: KYAT1

1174. draw_prot_Q16774
   21.7254 prot_pool → prot_Q16774  (extracellular)
   Genes: GUK1

1175. draw_prot_Q16775
   33.8055 prot_pool → prot_Q16775  (extracellular)
   Genes: HAGH

1176. draw_prot_Q16790
   49.6976 prot_pool → prot_Q16790  (extracellular)
   Genes: CA9

1177. draw_prot_Q16795
   42.5092 prot_pool → prot_Q16795  (extracellular)
   Genes: NDUFA9

1178. draw_prot_Q16822
   70.7295 prot_pool → prot_Q16822  (extracellular)
   Genes: PCK2

1179. draw_prot_Q16825
   133.28 prot_pool → prot_Q16825  (extracellular)
   Genes: PTPN21

1180. draw_prot_Q16828
   42.3194 prot_pool → prot_Q16828  (extracellular)
   Genes: DUSP6

1181. draw_prot_Q16829
   44.9562 prot_pool → prot_Q16829  (extracellular)
   Genes: DUSP7

1182. draw_prot_Q16831
   33.934 prot_pool → prot_Q16831  (extracellular)
   Genes: UPP1

1183. draw_prot_Q16836
   34.2931 prot_pool → prot_Q16836  (extracellular)
   Genes: HADH

1184. draw_prot_Q16842
   40.1724 prot_pool → prot_Q16842  (extracellular)
   Genes: ST3GAL2

1185. draw_prot_Q16850
   56.8052 prot_pool → prot_Q16850  (extracellular)
   Genes: CYP51A1

1186. draw_prot_Q16851
   56.9396 prot_pool → prot_Q16851  (extracellular)
   Genes: UGP2

1187. draw_prot_Q16853
   84.6212 prot_pool → prot_Q16853  (extracellular)
   Genes: AOC3

1188. draw_prot_Q16854
   32.0555 prot_pool → prot_Q16854  (extracellular)
   Genes: DGUOK

1189. draw_prot_Q16864
   13.3701 prot_pool → prot_Q16864  (extracellular)
   Genes: ATP6V1F

1190. draw_prot_Q16873
   16.5666 prot_pool → prot_Q16873  (extracellular)
   Genes: LTC4S

1191. draw_prot_Q16875
   59.6086 prot_pool → prot_Q16875  (extracellular)
   Genes: PFKFB3

1192. draw_prot_Q16877
   54.0393 prot_pool → prot_Q16877  (extracellular)
   Genes: PFKFB4

1193. draw_prot_Q16878
   22.9716 prot_pool → prot_Q16878  (extracellular)
   Genes: CDO1

1194. draw_prot_Q16880
   61.4371 prot_pool → prot_Q16880  (extracellular)
   Genes: UGT8

1195. draw_prot_Q16881
   70.9052 prot_pool → prot_Q16881  (extracellular)
   Genes: TXNRD1

1196. draw_prot_Q2M2I8
   103.884 prot_pool → prot_Q2M2I8  (extracellular)
   Genes: AAK1

1197. draw_prot_Q2TAA5
   55.6504 prot_pool → prot_Q2TAA5  (extracellular)
   Genes: ALG11

1198. draw_prot_Q2TB90
   102.544 prot_pool → prot_Q2TB90  (extracellular)
   Genes: HKDC1

1199. draw_prot_Q32M88
   80.6543 prot_pool → prot_Q32M88  (extracellular)
   Genes: PGGHG

1200. draw_prot_Q32NB8
   62.7298 prot_pool → prot_Q32NB8  (extracellular)
   Genes: PGS1

1201. draw_prot_Q3KQV9
   57.0298 prot_pool → prot_Q3KQV9  (extracellular)
   Genes: UAP1L1

1202. draw_prot_Q3L8U1
   326.019 prot_pool → prot_Q3L8U1  (extracellular)
   Genes: CHD9

1203. draw_prot_Q3LIE5
   39.5289 prot_pool → prot_Q3LIE5  (extracellular)
   Genes: ADPRM

1204. draw_prot_Q3LXA3
   58.9469 prot_pool → prot_Q3LXA3  (extracellular)
   Genes: TKFC

1205. draw_prot_Q3SY69
   101.745 prot_pool → prot_Q3SY69  (extracellular)
   Genes: ALDH1L2

1206. draw_prot_Q3SYC2
   38.1953 prot_pool → prot_Q3SYC2  (extracellular)
   Genes: MOGAT2

1207. draw_prot_Q495W5
   55.8158 prot_pool → prot_Q495W5  (extracellular)
   Genes: POFUT4

1208. draw_prot_Q4FZB7
   99.186 prot_pool → prot_Q4FZB7  (extracellular)
   Genes: KMT5B

1209. draw_prot_Q4G0N4
   49.4325 prot_pool → prot_Q4G0N4  (extracellular)
   Genes: NADK2

1210. draw_prot_Q4G0W2
   18.324 prot_pool → prot_Q4G0W2  (extracellular)
   Genes: DUSP28

1211. draw_prot_Q4G176
   64.1295 prot_pool → prot_Q4G176  (extracellular)
   Genes: ACSF3

1212. draw_prot_Q4L235
   122.596 prot_pool → prot_Q4L235  (extracellular)
   Genes: AASDH

1213. draw_prot_Q4LE39
   147.808 prot_pool → prot_Q4LE39  (extracellular)
   Genes: ARID4B

1214. draw_prot_Q53EU6
   48.7047 prot_pool → prot_Q53EU6  (extracellular)
   Genes: GPAT3

1215. draw_prot_Q53FZ2
   66.152 prot_pool → prot_Q53FZ2  (extracellular)
   Genes: ACSM3

1216. draw_prot_Q53GQ0
   34.3238 prot_pool → prot_Q53GQ0  (extracellular)
   Genes: HSD17B12

1217. draw_prot_Q53H12
   47.1366 prot_pool → prot_Q53H12  (extracellular)
   Genes: AGK

1218. draw_prot_Q53H47
   78.0331 prot_pool → prot_Q53H47  (extracellular)
   Genes: SETMAR

1219. draw_prot_Q53H54
   50.2352 prot_pool → prot_Q53H54  (extracellular)
   Genes: TYW2

1220. draw_prot_Q53H96
   28.6631 prot_pool → prot_Q53H96  (extracellular)
   Genes: PYCR3

1221. draw_prot_Q56NI9
   68.3062 prot_pool → prot_Q56NI9  (extracellular)
   Genes: ESCO2

1222. draw_prot_Q5BKT4
   55.6054 prot_pool → prot_Q5BKT4  (extracellular)
   Genes: ALG10

1223. draw_prot_Q5EBM0
   49.4477 prot_pool → prot_Q5EBM0  (extracellular)
   Genes: CMPK2

1224. draw_prot_Q5FWF5
   94.9817 prot_pool → prot_Q5FWF5  (extracellular)
   Genes: ESCO1

1225. draw_prot_Q5H8A4
   108.172 prot_pool → prot_Q5H8A4  (extracellular)
   Genes: PIGG

1226. draw_prot_Q5HYK3
   37.1401 prot_pool → prot_Q5HYK3  (extracellular)
   Genes: COQ5

1227. draw_prot_Q5I7T1
   55.4472 prot_pool → prot_Q5I7T1  (extracellular)
   Genes: ALG10B

1228. draw_prot_Q5JPH6
   58.6882 prot_pool → prot_Q5JPH6  (extracellular)
   Genes: EARS2

1229. draw_prot_Q5JRA6
   213.7 prot_pool → prot_Q5JRA6  (extracellular)
   Genes: MIA3

1230. draw_prot_Q5JTZ9
   107.34 prot_pool → prot_Q5JTZ9  (extracellular)
   Genes: AARS2

1231. draw_prot_Q5K4L6
   78.6437 prot_pool → prot_Q5K4L6  (extracellular)
   Genes: SLC27A3

1232. draw_prot_Q5QJU3
   31.3089 prot_pool → prot_Q5QJU3  (extracellular)
   Genes: ACER2

1233. draw_prot_Q5SRE5
   196.042 prot_pool → prot_Q5SRE5  (extracellular)
   Genes: NUP188

1234. draw_prot_Q5SSQ6
   16.6499 prot_pool → prot_Q5SSQ6  (extracellular)
   Genes: SAPCD1

1235. draw_prot_Q5ST30
   118.489 prot_pool → prot_Q5ST30  (extracellular)
   Genes: VARS2

1236. draw_prot_Q5SY16
   79.3222 prot_pool → prot_Q5SY16  (extracellular)
   Genes: NOL9

1237. draw_prot_Q5T160
   65.5047 prot_pool → prot_Q5T160  (extracellular)
   Genes: RARS2

1238. draw_prot_Q5T2R2
   46.2608 prot_pool → prot_Q5T2R2  (extracellular)
   Genes: PDSS1

1239. draw_prot_Q5T4B2
   67.5914 prot_pool → prot_Q5T4B2  (extracellular)
   Genes: CERCAM

1240. draw_prot_Q5TAX3
   185.164 prot_pool → prot_Q5TAX3  (extracellular)
   Genes: TUT4

1241. draw_prot_Q5TC12
   36.4361 prot_pool → prot_Q5TC12  (extracellular)
   Genes: ATPAF1

1242. draw_prot_Q5TCS8
   221.41 prot_pool → prot_Q5TCS8  (extracellular)
   Genes: AK9

1243. draw_prot_Q5VT25
   197.305 prot_pool → prot_Q5VT25  (extracellular)
   Genes: CDC42BPA

1244. draw_prot_Q5VTY9
   57.3125 prot_pool → prot_Q5VTY9  (extracellular)
   Genes: HHAT

1245. draw_prot_Q5VYS8
   171.227 prot_pool → prot_Q5VYS8  (extracellular)
   Genes: TUT7